AAA024D14 (joshamilton/Hamilton_acI_2017): Arginine and proline metabolism
Organism: an organism or community that the file does not name
8 reactions and 10 genes.
The model file names no subsystems; reactions are grouped by the subsystem or pathway that their identifiers have in BiGG, VMH, KEGG or MetaCyc, so a group may be only a fragment of its pathway.

1. L-Proline:NAD+ 5-oxidoreductase, EC 1.5.1.2
   L-Proline ⇌ 1-Pyrroline-5-carboxylate  (cytosol)
   Genes: AAA024D14_CDS_1245

2. L-Proline:NADP+ 5-oxidoreductase, EC 1.5.1.2
   L-Proline ⇌ 1-Pyrroline-5-carboxylate  (cytosol)
   Genes: AAA024D14_CDS_1245

3. ATP:L-glutamate 5-phosphotransferase, EC 2.7.2.11
   L-Glutamate ⇌ L-Glutamyl 5-phosphate  (cytosol)
   Genes: AAA024D14_CDS_1159

4. L-Glutamate-5-semialdehyde:NADP+ 5-oxidoreductase (phosphorylationg), EC 1.2.1.41
   L-Glutamyl 5-phosphate → L-Glutamate5-semialdehyde  (cytosol)
   Genes: AAA024D14_CDS_1161

5. 4-Aminobutyraldehyde:NAD+ oxidoreductase, EC 1.2.1.3
   4-Aminobutanal → GABA  (cytosol)
   Genes: AAA024D14_CDS_1194 or AAA024D14_CDS_1545 or AAA024D14_CDS_1544

6. Acetyl-CoA:L-glutamate N-acetyltransferase, EC 2.3.1.1
   L-Glutamate → N-Acetyl-L-glutamate  (cytosol)
   Genes: AAA024D14_CDS_1252

7. 4-aminobutanal:NAD+ 1-oxidoreductase, EC 1.2.1.-, 1.2.1.19, 1.2.1.3
   4-Aminobutanal → GABA  (cytosol)
   Genes: AAA024D14_CDS_1182 or (AAA024D14_CDS_1194 or AAA024D14_CDS_1545 or AAA024D14_CDS_1544)

8. Carbamoyl-phosphate:L-ornithine carbamoyltransferase, EC 2.1.3.3
   Ornithine + Carbamoylphosphate → Citrulline  (cytosol)
   Genes: AAA024D14_CDS_1441 or AAA024D14_CDS_1449